Dipeptidases in Saccharomyces cerevisiae S288C
Subsystem of The Consensus Genome-Scale Metabolic Model of Yeast (hongzhonglu/digital_cell_course), a genome-scale metabolic model of Saccharomyces cerevisiae S288C. It holds 12 reactions and 3 genes.

- H2O + Met-Ala <=> L-methionine + L-alanine in the vacuole. Methionine aminopeptidase 2 (MAP 2) (MetAP 2) (EC 3.4.11.18) (Peptidase M), encoded by MAP2 [YBL091C] or MAP1 [YLR244C]. added after new annotation (PR #142)
- H2O + Ala-Gly <=> L-alanine + L-glycine in the vacuole. Vacuolar aminopeptidase 1 (EC 3.4.11.22) (Aminopeptidase yscI) (Leucine aminopeptidase IV) (LAPIV) (Lysosomal aminopeptidase III) (Polypeptidase) (Vacuolar aminopeptidase I), encoded by APE1 [YKL103C]. added after new annotation (PR #142)
- H2O + Ala-Leu <=> L-leucine + L-alanine in the vacuole. Vacuolar aminopeptidase 1 (EC 3.4.11.22) (Aminopeptidase yscI) (Leucine aminopeptidase IV) (LAPIV) (Lysosomal aminopeptidase III) (Polypeptidase) (Vacuolar aminopeptidase I), encoded by APE1 [YKL103C]. added after new annotation (PR #142)
- H2O + Gly-Met => L-methionine + L-glycine in the vacuole. dipeptidase (EC 3.4.13.18), no gene assigned. added after the Biolog update (PR #149); rhea:37323;Gly-Met_N Source
- H2O + Ala-Asp => L-aspartate + L-alanine in the vacuole. dipeptidase (EC 3.4.13.18), no gene assigned. added after the Biolog update (PR #149); rhea:37267;Ala-Asp_N Source
- H2O + Ala-Glu => L-glutamate + L-alanine in the vacuole. L-alanyl-gamma-L-glutamate peptidase (EC 3.4.13.18), no gene assigned. added after the Biolog update (PR #149); rhea:29335;Ala-Glu_N Source
- H2O + Ala-Gln => L-glutamine + L-alanine in the vacuole. cytosol nonspecific dipeptidase (EC 3.4.13.18), no gene assigned. added after the Biolog update (PR #149); rhea:37275;Ala-Gln_N Source
- H2O + Ala-His => L-histidine + L-alanine in the vacuole. Cytosol non-specific dipeptidase (EC 3.4.13.18), no gene assigned. added after the Biolog update (PR #149); rhea:37283;Ala-His_N Source
- H2O + Ala-Thr => L-alanine + L-threonine in the vacuole. Cytosol non-specific dipeptidase (EC 3.4.13.18), no gene assigned. added after the Biolog update (PR #149); rhea:37299;Ala-Thr_N Source
- H2O + Gly-Asn => L-asparagine + L-glycine in the vacuole. Cytosol non-specific dipeptidase (EC 3.4.13.18), no gene assigned. added after the Biolog update (PR #149); rhea:37307;Gly-Asn_N Source
- H2O + Gly-Gln => L-glutamine + L-glycine in the vacuole. Cytosol non-specific dipeptidase (EC 3.4.13.18), no gene assigned. added after the Biolog update (PR #149); rhea:37315;Gly-Gln_N Source
- H2O + Gly-Glu => L-glutamate + L-glycine in the vacuole. cytosol nonspecific dipeptidase (EC 3.4.13.18), no gene assigned. added after the Biolog update (PR #149); rhea:36463;Gly-Glu_N Source

Genes: MAP2, MAP1, APE1